Phenylalanine, tyrosine and tryptophan biosynthesis in an organism or community that the file does not name
Subsystem of bin42.mdl (vicru93/Community-scale-metabolic-modelling-in-AD), a genome-scale metabolic model of an organism or community that the file does not name. It holds 19 reactions and 34 genes.
The model file names no subsystems; reactions are grouped by the subsystem or pathway that their identifiers have in BiGG, VMH, KEGG or MetaCyc, so a group may be only a fragment of its pathway.

- NADP + Shikimate ⇌ NADPH + H+ + 3-Dehydroshikimate in the cytosol. Shikimate:NADP+ 3-oxidoreductase (EC 1.1.1.282, 1.1.1.25), encoded by bin42.fa_assembly.RAST.CDS.1001 and bin42.fa_assembly.RAST.CDS.1001_mRNA.
- Oxaloacetate + Pretyrosine ⇌ L-Aspartate + Prephenate in the cytosol. L-arogenate:2-oxoglutarate aminotransferase (EC 2.6.1.78, 2.6.1.57), encoded by bin42.fa_assembly.RAST.CDS.18.
- NAD + Prephenate → NADH + CO2 + p-hydroxyphenylpyruvate in the cytosol. Prephenate:NAD+ oxidoreductase(decarboxylating) (EC 1.3.1.12), encoded by bin42.fa_assembly.RAST.CDS.19 or (bin42.fa_assembly.RAST.CDS.21 and bin42.fa_assembly.RAST.CDS.21_mRNA).
- NADP + Prephenate → NADPH + CO2 + p-hydroxyphenylpyruvate in the cytosol. Prephenate:NADP+ oxidoreductase(decarboxylating) (EC 1.3.1.13), encoded by bin42.fa_assembly.RAST.CDS.19.
- H+ + Prephenate → H2O + CO2 + Phenylpyruvate in the cytosol. prephenate hydro-lyase (decarboxylating; phenylpyruvate-forming) (EC 4.2.1.51, 4.2.1.91), encoded by (bin42.fa_assembly.RAST.CDS.17 and bin42.fa_assembly.RAST.CDS.17_mRNA) or bin42.fa_assembly.RAST.CDS.20.
- H2O + Phosphoenolpyruvate + D-Erythrose4-phosphate → Phosphate + DAHP in the cytosol. Phosphoenolpyruvate:D-erythrose-4-phosphate C-(1-carboxyvinyl)transferase (phosphate hydrolysing, 2-carboxy-2-oxoethyl-forming) (EC 4.1.2.15, 2.5.1.54), encoded by bin42.fa_assembly.RAST.CDS.20.
- DAHP → Phosphate + 5-Dehydroquinate in the cytosol. 2-Dehydro-3-deoxy-D-arabino-heptonate 7-phosphate phosphate-lyase (cyclyzing) (EC 4.2.3.4), encoded by bin42.fa_assembly.RAST.CDS.2234 and bin42.fa_assembly.RAST.CDS.2234_mRNA.
- 5-Dehydroquinate → H2O + 3-Dehydroshikimate in the cytosol. 3-Dehydroquinate hydro-lyase (EC 4.2.1.10), encoded by bin42.fa_assembly.RAST.CDS.2287 and bin42.fa_assembly.RAST.CDS.2365_mRNA and bin42.fa_assembly.RAST.CDS.2365 and bin42.fa_assembly.RAST.CDS.2287_mRNA.
- ATP + Shikimate → ADP + H+ + 3-phosphoshikimate in the cytosol. ATP:shikimate 3-phosphotransferase (EC 2.7.1.71), no gene assigned.
- Phosphoenolpyruvate + 3-phosphoshikimate ⇌ Phosphate + 5-O--1-Carboxyvinyl-3-phosphoshikimate in the cytosol. Phosphoenolpyruvate:3-phosphoshikimate 5-O-(1-carboxyvinyl)-transferase (EC 2.5.1.19), encoded by bin42.fa_assembly.RAST.CDS.21 and bin42.fa_assembly.RAST.CDS.21_mRNA.
- 5-O--1-Carboxyvinyl-3-phosphoshikimate → Phosphate + Chorismate in the cytosol. 5-O-(1-Carboxyvinyl)-3-phosphoshikimate phosphate-lyase (chorismate-forming) (EC 4.2.3.5), encoded by bin42.fa_assembly.RAST.CDS.2724 and bin42.fa_assembly.RAST.CDS.2235 and bin42.fa_assembly.RAST.CDS.2724_mRNA and bin42.fa_assembly.RAST.CDS.2235_mRNA.
- L-Glutamine + Chorismate → Pyruvate + L-Glutamate + H+ + Anthranilate in the cytosol. Chorismate pyruvate-lyase (amino-accepting) (EC 4.1.3.27), encoded by bin42.fa_assembly.RAST.CDS.1749_mRNA and bin42.fa_assembly.RAST.CDS.1750_mRNA and bin42.fa_assembly.RAST.CDS.1749 and bin42.fa_assembly.RAST.CDS.1750 and bin42.fa_assembly.RAST.CDS.1751.
- Anthranilate + PRPP → PPi + H+ + N-5-phosphoribosyl-anthranilate in the cytosol. N-(5-Phospho-D-ribosyl)anthranilate:pyrophosphate phosphoribosyl-transferase (EC 2.4.2.18), encoded by bin42.fa_assembly.RAST.CDS.1752_mRNA and bin42.fa_assembly.RAST.CDS.1752.
- N-5-phosphoribosyl-anthranilate ⇌ 1-(2-carboxyphenylamino)-1-deoxyribulose 5-phosphate in the cytosol. N-(5-Phospho-beta-D-ribosyl)anthranilate ketol-isomerase (EC 5.3.1.24), encoded by bin42.fa_assembly.RAST.CDS.2140 and bin42.fa_assembly.RAST.CDS.2140_mRNA.
- H+ + 1-(2-carboxyphenylamino)-1-deoxyribulose 5-phosphate → H2O + CO2 + Indoleglycerol phosphate in the cytosol. 1-(2-Carboxyphenylamino)-1-deoxy-D-ribulose-5-phosphate carboxy-lyase(cyclizing) (EC 4.1.1.48), encoded by bin42.fa_assembly.RAST.CDS.2141_mRNA and bin42.fa_assembly.RAST.CDS.2141.
- Indoleglycerol phosphate ⇌ Glyceraldehyde3-phosphate + indol in the cytosol. (1S,2R)-1-C-(indol-3-yl)glycerol 3-phosphate D-glyceraldehyde-3-phosphate-lyase (EC 4.2.1.20, 4.1.2.8), encoded by bin42.fa_assembly.RAST.CDS.2139_mRNA and bin42.fa_assembly.RAST.CDS.2139 and bin42.fa_assembly.RAST.CDS.2138 and bin42.fa_assembly.RAST.CDS.2138_mRNA.
- L-Serine + indol → H2O + L-Tryptophan in the cytosol. L-serine hydro-lyase (adding indole; L-tryptophan-forming) (EC 4.2.1.122, 4.2.1.20), encoded by bin42.fa_assembly.RAST.CDS.2139_mRNA and bin42.fa_assembly.RAST.CDS.2139 and bin42.fa_assembly.RAST.CDS.2138 and bin42.fa_assembly.RAST.CDS.2138_mRNA.
- Chorismate → Prephenate in the cytosol. Chorismate pyruvatemutase (EC 5.4.99.5), encoded by (bin42.fa_assembly.RAST.CDS.17 and bin42.fa_assembly.RAST.CDS.17_mRNA) or bin42.fa_assembly.RAST.CDS.20.
- NH3 + Chorismate → H2O + Pyruvate + H+ + Anthranilate in the cytosol. chorismate pyruvate-lyase (amino-accepting; anthranilate-forming) (EC 4.1.3.27), encoded by bin42.fa_assembly.RAST.CDS.1749_mRNA and bin42.fa_assembly.RAST.CDS.1750_mRNA and bin42.fa_assembly.RAST.CDS.1749 and bin42.fa_assembly.RAST.CDS.1750 and bin42.fa_assembly.RAST.CDS.1751.

Genes: bin42.fa_assembly.RAST.CDS.2139_mRNA, bin42.fa_assembly.RAST.CDS.2139, bin42.fa_assembly.RAST.CDS.2138, bin42.fa_assembly.RAST.CDS.2138_mRNA, bin42.fa_assembly.RAST.CDS.19, bin42.fa_assembly.RAST.CDS.21, bin42.fa_assembly.RAST.CDS.21_mRNA, bin42.fa_assembly.RAST.CDS.2234, bin42.fa_assembly.RAST.CDS.2234_mRNA, bin42.fa_assembly.RAST.CDS.1749_mRNA, bin42.fa_assembly.RAST.CDS.1750_mRNA, bin42.fa_assembly.RAST.CDS.1749, bin42.fa_assembly.RAST.CDS.1750, bin42.fa_assembly.RAST.CDS.1751, bin42.fa_assembly.RAST.CDS.17, bin42.fa_assembly.RAST.CDS.17_mRNA, bin42.fa_assembly.RAST.CDS.20, bin42.fa_assembly.RAST.CDS.1001, bin42.fa_assembly.RAST.CDS.1001_mRNA, bin42.fa_assembly.RAST.CDS.2724, bin42.fa_assembly.RAST.CDS.2235, bin42.fa_assembly.RAST.CDS.2724_mRNA, bin42.fa_assembly.RAST.CDS.2235_mRNA, bin42.fa_assembly.RAST.CDS.18, bin42.fa_assembly.RAST.CDS.2140, bin42.fa_assembly.RAST.CDS.2140_mRNA, bin42.fa_assembly.RAST.CDS.1752_mRNA, bin42.fa_assembly.RAST.CDS.1752, bin42.fa_assembly.RAST.CDS.2287, bin42.fa_assembly.RAST.CDS.2365_mRNA, bin42.fa_assembly.RAST.CDS.2365, bin42.fa_assembly.RAST.CDS.2287_mRNA, bin42.fa_assembly.RAST.CDS.2141_mRNA, bin42.fa_assembly.RAST.CDS.2141